ME_matrix_GlcAer_WT (opencobra/cobratoolbox): Reactions with no subsystem (part 165 of 494)
Organism: an organism or community that the file does not name
61636 reactions.

- 1294 EF-G.GTP + 111 EF-Tu.GTP.ala1-tRNA + 37 EF-Tu.GTP.ala2-tRNA + 77 EF-Tu.GTP.arg1-tRNA + EF-Tu.GTP.argW-tRNA + 54 EF-Tu.GTP.asn1-tRNA + 81 EF-Tu.GTP.asp1-tRNA + 14 EF-Tu.GTP.cysT-tRNA + 39 EF-Tu.GTP.gln1-tRNA + 13 EF-Tu.GTP.gln2-tRNA + 91 EF-Tu.GTP.glu1-tRNA + 98 EF-Tu.GTP.gly1-tRNA + EF-Tu.GTP.glyT-tRNA + 15 EF-Tu.GTP.glyU-tRNA + 40 EF-Tu.GTP.hisR-tRNA + 55 EF-Tu.GTP.ile1-tRNA + EF-Tu.GTP.ile2-tRNA + 88 EF-Tu.GTP.leu1-tRNA + 9 EF-Tu.GTP.leu2-tRNA + 22 EF-Tu.GTP.leuU-tRNA + 2 EF-Tu.GTP.leuW-tRNA + 4 EF-Tu.GTP.leuZ-tRNA + 42 EF-Tu.GTP.lys1-tRNA + 33 EF-Tu.GTP.met1-tRNA + 47 EF-Tu.GTP.phe1-tRNA + 49 EF-Tu.GTP.pro1-tRNA + 5 EF-Tu.GTP.pro2-tRNA + 2 EF-Tu.GTP.proL-tRNA + 5 EF-Tu.GTP.proM-tRNA + 13 EF-Tu.GTP.ser1-tRNA + 19 EF-Tu.GTP.ser2-tRNA + 10 EF-Tu.GTP.ser3-tRNA + 2 EF-Tu.GTP.serT-tRNA + 18 EF-Tu.GTP.serV-tRNA + 31 EF-Tu.GTP.thr1-tRNA + 13 EF-Tu.GTP.thr2-tRNA + 17 EF-Tu.GTP.thr3-tRNA + 2 EF-Tu.GTP.thrU-tRNA + 18 EF-Tu.GTP.trpT-tRNA + 26 EF-Tu.GTP.tyr1-tRNA + 46 EF-Tu.GTP.val1-tRNA + 21 EF-Tu.GTP.val2-tRNA + 22 EF-Tu.GTP.val3-tRNA + 6470 mg2 + rib_ini_b2557_1 -> rib_70_elo1_b2557_1_cplx. tl_elo_b2557_1_rib1, no gene assigned.
- 1293 H2O + rib_70_elo1_b2557_1_cplx -> 1293 EF-G.GDP + 1293 EF-Tu.GDP + 111 ala1_tRNA + 37 ala2_tRNA + 77 arg1_tRNA + argW_tRNA + 54 asn1_tRNA + 81 asp1_tRNA + 14 cysT_tRNA + fmet_tRNA + 39 gln1_tRNA + 13 gln2_tRNA + 91 glu1_tRNA + 98 gly1_tRNA + glyT_tRNA + 14 glyU_tRNA + 2586 H+ + 40 hisR_tRNA + 55 ile1_tRNA + ile2_tRNA + 88 leu1_tRNA + 9 leu2_tRNA + 22 leuU_tRNA + 2 leuW_tRNA + 4 leuZ_tRNA + 42 lys1_tRNA + 33 met1_tRNA + 6470 mg2 + 47 phe1_tRNA + 2586 Phosphate + 49 pro1_tRNA + 5 pro2_tRNA + 2 proL_tRNA + 5 proM_tRNA + rib_70_elo2_b2557_1_cplx + 13 ser1_tRNA + 19 ser2_tRNA + 10 ser3_tRNA + 2 serT_tRNA + 18 serV_tRNA + 31 thr1_tRNA + 13 thr2_tRNA + 17 thr3_tRNA + 2 thrU_tRNA + 18 trpT_tRNA + 26 tyr1_tRNA + 46 val1_tRNA + 21 val2_tRNA + 22 val3_tRNA. tl_elo_b2557_1_rib2, no gene assigned.
- 49172 EF-G.GTP + 4218 EF-Tu.GTP.ala1-tRNA + 1406 EF-Tu.GTP.ala2-tRNA + 2926 EF-Tu.GTP.arg1-tRNA + 38 EF-Tu.GTP.argW-tRNA + 2052 EF-Tu.GTP.asn1-tRNA + 3078 EF-Tu.GTP.asp1-tRNA + 532 EF-Tu.GTP.cysT-tRNA + 1482 EF-Tu.GTP.gln1-tRNA + 494 EF-Tu.GTP.gln2-tRNA + 3458 EF-Tu.GTP.glu1-tRNA + 3724 EF-Tu.GTP.gly1-tRNA + 38 EF-Tu.GTP.glyT-tRNA + 570 EF-Tu.GTP.glyU-tRNA + 1520 EF-Tu.GTP.hisR-tRNA + 2090 EF-Tu.GTP.ile1-tRNA + 38 EF-Tu.GTP.ile2-tRNA + 3344 EF-Tu.GTP.leu1-tRNA + 342 EF-Tu.GTP.leu2-tRNA + 836 EF-Tu.GTP.leuU-tRNA + 76 EF-Tu.GTP.leuW-tRNA + 152 EF-Tu.GTP.leuZ-tRNA + 1596 EF-Tu.GTP.lys1-tRNA + 1254 EF-Tu.GTP.met1-tRNA + 1786 EF-Tu.GTP.phe1-tRNA + 1862 EF-Tu.GTP.pro1-tRNA + 190 EF-Tu.GTP.pro2-tRNA + 76 EF-Tu.GTP.proL-tRNA + 190 EF-Tu.GTP.proM-tRNA + 494 EF-Tu.GTP.ser1-tRNA + 722 EF-Tu.GTP.ser2-tRNA + 380 EF-Tu.GTP.ser3-tRNA + 76 EF-Tu.GTP.serT-tRNA + 684 EF-Tu.GTP.serV-tRNA + 1178 EF-Tu.GTP.thr1-tRNA + 494 EF-Tu.GTP.thr2-tRNA + 646 EF-Tu.GTP.thr3-tRNA + 76 EF-Tu.GTP.thrU-tRNA + 684 EF-Tu.GTP.trpT-tRNA + 988 EF-Tu.GTP.tyr1-tRNA + 1748 EF-Tu.GTP.val1-tRNA + 798 EF-Tu.GTP.val2-tRNA + 836 EF-Tu.GTP.val3-tRNA + 245860 mg2 + rib_ini_b2557_38 -> rib_70_elo1_b2557_38_cplx. tl_elo_b2557_38_rib1, no gene assigned.
- 49134 H2O + rib_70_elo1_b2557_38_cplx -> 49134 EF-G.GDP + 49134 EF-Tu.GDP + 4218 ala1_tRNA + 1406 ala2_tRNA + 2926 arg1_tRNA + 38 argW_tRNA + 2052 asn1_tRNA + 3078 asp1_tRNA + 532 cysT_tRNA + 38 fmet_tRNA + 1482 gln1_tRNA + 494 gln2_tRNA + 3458 glu1_tRNA + 3724 gly1_tRNA + 38 glyT_tRNA + 532 glyU_tRNA + 98268 H+ + 1520 hisR_tRNA + 2090 ile1_tRNA + 38 ile2_tRNA + 3344 leu1_tRNA + 342 leu2_tRNA + 836 leuU_tRNA + 76 leuW_tRNA + 152 leuZ_tRNA + 1596 lys1_tRNA + 1254 met1_tRNA + 245860 mg2 + 1786 phe1_tRNA + 98268 Phosphate + 1862 pro1_tRNA + 190 pro2_tRNA + 76 proL_tRNA + 190 proM_tRNA + rib_70_elo2_b2557_38_cplx + 494 ser1_tRNA + 722 ser2_tRNA + 380 ser3_tRNA + 76 serT_tRNA + 684 serV_tRNA + 1178 thr1_tRNA + 494 thr2_tRNA + 646 thr3_tRNA + 76 thrU_tRNA + 684 trpT_tRNA + 988 tyr1_tRNA + 1748 val1_tRNA + 798 val2_tRNA + 836 val3_tRNA. tl_elo_b2557_38_rib2, no gene assigned.
- 98344 EF-G.GTP + 8436 EF-Tu.GTP.ala1-tRNA + 2812 EF-Tu.GTP.ala2-tRNA + 5852 EF-Tu.GTP.arg1-tRNA + 76 EF-Tu.GTP.argW-tRNA + 4104 EF-Tu.GTP.asn1-tRNA + 6156 EF-Tu.GTP.asp1-tRNA + 1064 EF-Tu.GTP.cysT-tRNA + 2964 EF-Tu.GTP.gln1-tRNA + 988 EF-Tu.GTP.gln2-tRNA + 6916 EF-Tu.GTP.glu1-tRNA + 7448 EF-Tu.GTP.gly1-tRNA + 76 EF-Tu.GTP.glyT-tRNA + 1140 EF-Tu.GTP.glyU-tRNA + 3040 EF-Tu.GTP.hisR-tRNA + 4180 EF-Tu.GTP.ile1-tRNA + 76 EF-Tu.GTP.ile2-tRNA + 6688 EF-Tu.GTP.leu1-tRNA + 684 EF-Tu.GTP.leu2-tRNA + 1672 EF-Tu.GTP.leuU-tRNA + 152 EF-Tu.GTP.leuW-tRNA + 304 EF-Tu.GTP.leuZ-tRNA + 3192 EF-Tu.GTP.lys1-tRNA + 2508 EF-Tu.GTP.met1-tRNA + 3572 EF-Tu.GTP.phe1-tRNA + 3724 EF-Tu.GTP.pro1-tRNA + 380 EF-Tu.GTP.pro2-tRNA + 152 EF-Tu.GTP.proL-tRNA + 380 EF-Tu.GTP.proM-tRNA + 988 EF-Tu.GTP.ser1-tRNA + 1444 EF-Tu.GTP.ser2-tRNA + 760 EF-Tu.GTP.ser3-tRNA + 152 EF-Tu.GTP.serT-tRNA + 1368 EF-Tu.GTP.serV-tRNA + 2356 EF-Tu.GTP.thr1-tRNA + 988 EF-Tu.GTP.thr2-tRNA + 1292 EF-Tu.GTP.thr3-tRNA + 152 EF-Tu.GTP.thrU-tRNA + 1368 EF-Tu.GTP.trpT-tRNA + 1976 EF-Tu.GTP.tyr1-tRNA + 3496 EF-Tu.GTP.val1-tRNA + 1596 EF-Tu.GTP.val2-tRNA + 1672 EF-Tu.GTP.val3-tRNA + 491720 mg2 + rib_ini_b2557_76 -> rib_70_elo1_b2557_76_cplx. tl_elo_b2557_76_rib1, no gene assigned.
- 98268 H2O + rib_70_elo1_b2557_76_cplx -> 98268 EF-G.GDP + 98268 EF-Tu.GDP + 8436 ala1_tRNA + 2812 ala2_tRNA + 5852 arg1_tRNA + 76 argW_tRNA + 4104 asn1_tRNA + 6156 asp1_tRNA + 1064 cysT_tRNA + 76 fmet_tRNA + 2964 gln1_tRNA + 988 gln2_tRNA + 6916 glu1_tRNA + 7448 gly1_tRNA + 76 glyT_tRNA + 1064 glyU_tRNA + 196536 H+ + 3040 hisR_tRNA + 4180 ile1_tRNA + 76 ile2_tRNA + 6688 leu1_tRNA + 684 leu2_tRNA + 1672 leuU_tRNA + 152 leuW_tRNA + 304 leuZ_tRNA + 3192 lys1_tRNA + 2508 met1_tRNA + 491720 mg2 + 3572 phe1_tRNA + 196536 Phosphate + 3724 pro1_tRNA + 380 pro2_tRNA + 152 proL_tRNA + 380 proM_tRNA + rib_70_elo2_b2557_76_cplx + 988 ser1_tRNA + 1444 ser2_tRNA + 760 ser3_tRNA + 152 serT_tRNA + 1368 serV_tRNA + 2356 thr1_tRNA + 988 thr2_tRNA + 1292 thr3_tRNA + 152 thrU_tRNA + 1368 trpT_tRNA + 1976 tyr1_tRNA + 3496 val1_tRNA + 1596 val2_tRNA + 1672 val3_tRNA. tl_elo_b2557_76_rib2, no gene assigned.
- 1770 EF-G.GTP + 160 EF-Tu.GTP.ala1-tRNA + 40 EF-Tu.GTP.ala2-tRNA + 140 EF-Tu.GTP.arg1-tRNA + 30 EF-Tu.GTP.argX-tRNA + 50 EF-Tu.GTP.asn1-tRNA + 80 EF-Tu.GTP.asp1-tRNA + 30 EF-Tu.GTP.cysT-tRNA + 30 EF-Tu.GTP.gln1-tRNA + 20 EF-Tu.GTP.gln2-tRNA + 120 EF-Tu.GTP.glu1-tRNA + 100 EF-Tu.GTP.gly1-tRNA + 40 EF-Tu.GTP.glyT-tRNA + 90 EF-Tu.GTP.hisR-tRNA + 80 EF-Tu.GTP.ile1-tRNA + 20 EF-Tu.GTP.ile2-tRNA + 70 EF-Tu.GTP.leu1-tRNA + 30 EF-Tu.GTP.leu2-tRNA + 20 EF-Tu.GTP.leuU-tRNA + 20 EF-Tu.GTP.leuZ-tRNA + 50 EF-Tu.GTP.lys1-tRNA + 80 EF-Tu.GTP.met1-tRNA + 70 EF-Tu.GTP.phe1-tRNA + 30 EF-Tu.GTP.pro1-tRNA + 10 EF-Tu.GTP.proL-tRNA + 10 EF-Tu.GTP.proM-tRNA + 10 EF-Tu.GTP.ser1-tRNA + 20 EF-Tu.GTP.ser2-tRNA + 10 EF-Tu.GTP.ser3-tRNA + 30 EF-Tu.GTP.serV-tRNA + 20 EF-Tu.GTP.thr1-tRNA + 10 EF-Tu.GTP.thr2-tRNA + 50 EF-Tu.GTP.thr3-tRNA + 30 EF-Tu.GTP.trpT-tRNA + 30 EF-Tu.GTP.tyr1-tRNA + 90 EF-Tu.GTP.val1-tRNA + 40 EF-Tu.GTP.val2-tRNA + 10 EF-Tu.GTP.val3-tRNA + 8850 mg2 + rib_ini_b2559_10 -> rib_70_elo1_b2559_10_cplx. tl_elo_b2559_10_rib1, no gene assigned.
- 1760 H2O + rib_70_elo1_b2559_10_cplx -> 1760 EF-G.GDP + 1760 EF-Tu.GDP + 160 ala1_tRNA + 40 ala2_tRNA + 140 arg1_tRNA + 30 argX_tRNA + 50 asn1_tRNA + 70 asp1_tRNA + 30 cysT_tRNA + 10 fmet_tRNA + 30 gln1_tRNA + 20 gln2_tRNA + 120 glu1_tRNA + 100 gly1_tRNA + 40 glyT_tRNA + 3520 H+ + 90 hisR_tRNA + 80 ile1_tRNA + 20 ile2_tRNA + 70 leu1_tRNA + 30 leu2_tRNA + 20 leuU_tRNA + 20 leuZ_tRNA + 50 lys1_tRNA + 80 met1_tRNA + 8850 mg2 + 70 phe1_tRNA + 3520 Phosphate + 30 pro1_tRNA + 10 proL_tRNA + 10 proM_tRNA + rib_70_elo2_b2559_10_cplx + 10 ser1_tRNA + 20 ser2_tRNA + 10 ser3_tRNA + 30 serV_tRNA + 20 thr1_tRNA + 10 thr2_tRNA + 50 thr3_tRNA + 30 trpT_tRNA + 30 tyr1_tRNA + 90 val1_tRNA + 40 val2_tRNA + 10 val3_tRNA. tl_elo_b2559_10_rib2, no gene assigned.
- 177 EF-G.GTP + 16 EF-Tu.GTP.ala1-tRNA + 4 EF-Tu.GTP.ala2-tRNA + 14 EF-Tu.GTP.arg1-tRNA + 3 EF-Tu.GTP.argX-tRNA + 5 EF-Tu.GTP.asn1-tRNA + 8 EF-Tu.GTP.asp1-tRNA + 3 EF-Tu.GTP.cysT-tRNA + 3 EF-Tu.GTP.gln1-tRNA + 2 EF-Tu.GTP.gln2-tRNA + 12 EF-Tu.GTP.glu1-tRNA + 10 EF-Tu.GTP.gly1-tRNA + 4 EF-Tu.GTP.glyT-tRNA + 9 EF-Tu.GTP.hisR-tRNA + 8 EF-Tu.GTP.ile1-tRNA + 2 EF-Tu.GTP.ile2-tRNA + 7 EF-Tu.GTP.leu1-tRNA + 3 EF-Tu.GTP.leu2-tRNA + 2 EF-Tu.GTP.leuU-tRNA + 2 EF-Tu.GTP.leuZ-tRNA + 5 EF-Tu.GTP.lys1-tRNA + 8 EF-Tu.GTP.met1-tRNA + 7 EF-Tu.GTP.phe1-tRNA + 3 EF-Tu.GTP.pro1-tRNA + EF-Tu.GTP.proL-tRNA + EF-Tu.GTP.proM-tRNA + EF-Tu.GTP.ser1-tRNA + 2 EF-Tu.GTP.ser2-tRNA + EF-Tu.GTP.ser3-tRNA + 3 EF-Tu.GTP.serV-tRNA + 2 EF-Tu.GTP.thr1-tRNA + EF-Tu.GTP.thr2-tRNA + 5 EF-Tu.GTP.thr3-tRNA + 3 EF-Tu.GTP.trpT-tRNA + 3 EF-Tu.GTP.tyr1-tRNA + 9 EF-Tu.GTP.val1-tRNA + 4 EF-Tu.GTP.val2-tRNA + EF-Tu.GTP.val3-tRNA + 885 mg2 + rib_ini_b2559_1 -> rib_70_elo1_b2559_1_cplx. tl_elo_b2559_1_rib1, no gene assigned.
- 176 H2O + rib_70_elo1_b2559_1_cplx -> 176 EF-G.GDP + 176 EF-Tu.GDP + 16 ala1_tRNA + 4 ala2_tRNA + 14 arg1_tRNA + 3 argX_tRNA + 5 asn1_tRNA + 7 asp1_tRNA + 3 cysT_tRNA + fmet_tRNA + 3 gln1_tRNA + 2 gln2_tRNA + 12 glu1_tRNA + 10 gly1_tRNA + 4 glyT_tRNA + 352 H+ + 9 hisR_tRNA + 8 ile1_tRNA + 2 ile2_tRNA + 7 leu1_tRNA + 3 leu2_tRNA + 2 leuU_tRNA + 2 leuZ_tRNA + 5 lys1_tRNA + 8 met1_tRNA + 885 mg2 + 7 phe1_tRNA + 352 Phosphate + 3 pro1_tRNA + proL_tRNA + proM_tRNA + rib_70_elo2_b2559_1_cplx + ser1_tRNA + 2 ser2_tRNA + ser3_tRNA + 3 serV_tRNA + 2 thr1_tRNA + thr2_tRNA + 5 thr3_tRNA + 3 trpT_tRNA + 3 tyr1_tRNA + 9 val1_tRNA + 4 val2_tRNA + val3_tRNA. tl_elo_b2559_1_rib2, no gene assigned.
- 885 EF-G.GTP + 80 EF-Tu.GTP.ala1-tRNA + 20 EF-Tu.GTP.ala2-tRNA + 70 EF-Tu.GTP.arg1-tRNA + 15 EF-Tu.GTP.argX-tRNA + 25 EF-Tu.GTP.asn1-tRNA + 40 EF-Tu.GTP.asp1-tRNA + 15 EF-Tu.GTP.cysT-tRNA + 15 EF-Tu.GTP.gln1-tRNA + 10 EF-Tu.GTP.gln2-tRNA + 60 EF-Tu.GTP.glu1-tRNA + 50 EF-Tu.GTP.gly1-tRNA + 20 EF-Tu.GTP.glyT-tRNA + 45 EF-Tu.GTP.hisR-tRNA + 40 EF-Tu.GTP.ile1-tRNA + 10 EF-Tu.GTP.ile2-tRNA + 35 EF-Tu.GTP.leu1-tRNA + 15 EF-Tu.GTP.leu2-tRNA + 10 EF-Tu.GTP.leuU-tRNA + 10 EF-Tu.GTP.leuZ-tRNA + 25 EF-Tu.GTP.lys1-tRNA + 40 EF-Tu.GTP.met1-tRNA + 35 EF-Tu.GTP.phe1-tRNA + 15 EF-Tu.GTP.pro1-tRNA + 5 EF-Tu.GTP.proL-tRNA + 5 EF-Tu.GTP.proM-tRNA + 5 EF-Tu.GTP.ser1-tRNA + 10 EF-Tu.GTP.ser2-tRNA + 5 EF-Tu.GTP.ser3-tRNA + 15 EF-Tu.GTP.serV-tRNA + 10 EF-Tu.GTP.thr1-tRNA + 5 EF-Tu.GTP.thr2-tRNA + 25 EF-Tu.GTP.thr3-tRNA + 15 EF-Tu.GTP.trpT-tRNA + 15 EF-Tu.GTP.tyr1-tRNA + 45 EF-Tu.GTP.val1-tRNA + 20 EF-Tu.GTP.val2-tRNA + 5 EF-Tu.GTP.val3-tRNA + 4425 mg2 + rib_ini_b2559_5 -> rib_70_elo1_b2559_5_cplx. tl_elo_b2559_5_rib1, no gene assigned.
- 880 H2O + rib_70_elo1_b2559_5_cplx -> 880 EF-G.GDP + 880 EF-Tu.GDP + 80 ala1_tRNA + 20 ala2_tRNA + 70 arg1_tRNA + 15 argX_tRNA + 25 asn1_tRNA + 35 asp1_tRNA + 15 cysT_tRNA + 5 fmet_tRNA + 15 gln1_tRNA + 10 gln2_tRNA + 60 glu1_tRNA + 50 gly1_tRNA + 20 glyT_tRNA + 1760 H+ + 45 hisR_tRNA + 40 ile1_tRNA + 10 ile2_tRNA + 35 leu1_tRNA + 15 leu2_tRNA + 10 leuU_tRNA + 10 leuZ_tRNA + 25 lys1_tRNA + 40 met1_tRNA + 4425 mg2 + 35 phe1_tRNA + 1760 Phosphate + 15 pro1_tRNA + 5 proL_tRNA + 5 proM_tRNA + rib_70_elo2_b2559_5_cplx + 5 ser1_tRNA + 10 ser2_tRNA + 5 ser3_tRNA + 15 serV_tRNA + 10 thr1_tRNA + 5 thr2_tRNA + 25 thr3_tRNA + 15 trpT_tRNA + 15 tyr1_tRNA + 45 val1_tRNA + 20 val2_tRNA + 5 val3_tRNA. tl_elo_b2559_5_rib2, no gene assigned.
- 2520 EF-G.GTP + 108 EF-Tu.GTP.ala1-tRNA + 48 EF-Tu.GTP.ala2-tRNA + 204 EF-Tu.GTP.arg1-tRNA + 24 EF-Tu.GTP.argX-tRNA + 60 EF-Tu.GTP.asn1-tRNA + 120 EF-Tu.GTP.asp1-tRNA + 36 EF-Tu.GTP.cysT-tRNA + 120 EF-Tu.GTP.gln1-tRNA + 48 EF-Tu.GTP.gln2-tRNA + 96 EF-Tu.GTP.glu1-tRNA + 120 EF-Tu.GTP.gly1-tRNA + 24 EF-Tu.GTP.glyT-tRNA + 12 EF-Tu.GTP.glyU-tRNA + 60 EF-Tu.GTP.hisR-tRNA + 84 EF-Tu.GTP.ile1-tRNA + 24 EF-Tu.GTP.ile2-tRNA + 180 EF-Tu.GTP.leu1-tRNA + 72 EF-Tu.GTP.leu2-tRNA + 60 EF-Tu.GTP.leuU-tRNA + 12 EF-Tu.GTP.leuW-tRNA + 96 EF-Tu.GTP.leuZ-tRNA + 36 EF-Tu.GTP.lys1-tRNA + 36 EF-Tu.GTP.met1-tRNA + 120 EF-Tu.GTP.phe1-tRNA + 132 EF-Tu.GTP.pro1-tRNA + 12 EF-Tu.GTP.proL-tRNA + 12 EF-Tu.GTP.ser1-tRNA + 12 EF-Tu.GTP.ser2-tRNA + 96 EF-Tu.GTP.serV-tRNA + 60 EF-Tu.GTP.thr1-tRNA + 36 EF-Tu.GTP.thr2-tRNA + 36 EF-Tu.GTP.thr3-tRNA + 12 EF-Tu.GTP.thrU-tRNA + 84 EF-Tu.GTP.trpT-tRNA + 84 EF-Tu.GTP.tyr1-tRNA + 60 EF-Tu.GTP.val1-tRNA + 24 EF-Tu.GTP.val2-tRNA + 60 EF-Tu.GTP.val3-tRNA + 12600 mg2 + rib_ini_b2560_12 -> rib_70_elo1_b2560_12_cplx. tl_elo_b2560_12_rib1, no gene assigned.
- 2508 H2O + rib_70_elo1_b2560_12_cplx -> 2508 EF-G.GDP + 2508 EF-Tu.GDP + 108 ala1_tRNA + 48 ala2_tRNA + 204 arg1_tRNA + 24 argX_tRNA + 60 asn1_tRNA + 120 asp1_tRNA + 36 cysT_tRNA + 12 fmet_tRNA + 120 gln1_tRNA + 48 gln2_tRNA + 84 glu1_tRNA + 120 gly1_tRNA + 24 glyT_tRNA + 12 glyU_tRNA + 5016 H+ + 60 hisR_tRNA + 84 ile1_tRNA + 24 ile2_tRNA + 180 leu1_tRNA + 72 leu2_tRNA + 60 leuU_tRNA + 12 leuW_tRNA + 96 leuZ_tRNA + 36 lys1_tRNA + 36 met1_tRNA + 12600 mg2 + 120 phe1_tRNA + 5016 Phosphate + 132 pro1_tRNA + 12 proL_tRNA + rib_70_elo2_b2560_12_cplx + 12 ser1_tRNA + 12 ser2_tRNA + 96 serV_tRNA + 60 thr1_tRNA + 36 thr2_tRNA + 36 thr3_tRNA + 12 thrU_tRNA + 84 trpT_tRNA + 84 tyr1_tRNA + 60 val1_tRNA + 24 val2_tRNA + 60 val3_tRNA. tl_elo_b2560_12_rib2, no gene assigned.
- 210 EF-G.GTP + 9 EF-Tu.GTP.ala1-tRNA + 4 EF-Tu.GTP.ala2-tRNA + 17 EF-Tu.GTP.arg1-tRNA + 2 EF-Tu.GTP.argX-tRNA + 5 EF-Tu.GTP.asn1-tRNA + 10 EF-Tu.GTP.asp1-tRNA + 3 EF-Tu.GTP.cysT-tRNA + 10 EF-Tu.GTP.gln1-tRNA + 4 EF-Tu.GTP.gln2-tRNA + 8 EF-Tu.GTP.glu1-tRNA + 10 EF-Tu.GTP.gly1-tRNA + 2 EF-Tu.GTP.glyT-tRNA + EF-Tu.GTP.glyU-tRNA + 5 EF-Tu.GTP.hisR-tRNA + 7 EF-Tu.GTP.ile1-tRNA + 2 EF-Tu.GTP.ile2-tRNA + 15 EF-Tu.GTP.leu1-tRNA + 6 EF-Tu.GTP.leu2-tRNA + 5 EF-Tu.GTP.leuU-tRNA + EF-Tu.GTP.leuW-tRNA + 8 EF-Tu.GTP.leuZ-tRNA + 3 EF-Tu.GTP.lys1-tRNA + 3 EF-Tu.GTP.met1-tRNA + 10 EF-Tu.GTP.phe1-tRNA + 11 EF-Tu.GTP.pro1-tRNA + EF-Tu.GTP.proL-tRNA + EF-Tu.GTP.ser1-tRNA + EF-Tu.GTP.ser2-tRNA + 8 EF-Tu.GTP.serV-tRNA + 5 EF-Tu.GTP.thr1-tRNA + 3 EF-Tu.GTP.thr2-tRNA + 3 EF-Tu.GTP.thr3-tRNA + EF-Tu.GTP.thrU-tRNA + 7 EF-Tu.GTP.trpT-tRNA + 7 EF-Tu.GTP.tyr1-tRNA + 5 EF-Tu.GTP.val1-tRNA + 2 EF-Tu.GTP.val2-tRNA + 5 EF-Tu.GTP.val3-tRNA + 1050 mg2 + rib_ini_b2560_1 -> rib_70_elo1_b2560_1_cplx. tl_elo_b2560_1_rib1, no gene assigned.
- 209 H2O + rib_70_elo1_b2560_1_cplx -> 209 EF-G.GDP + 209 EF-Tu.GDP + 9 ala1_tRNA + 4 ala2_tRNA + 17 arg1_tRNA + 2 argX_tRNA + 5 asn1_tRNA + 10 asp1_tRNA + 3 cysT_tRNA + fmet_tRNA + 10 gln1_tRNA + 4 gln2_tRNA + 7 glu1_tRNA + 10 gly1_tRNA + 2 glyT_tRNA + glyU_tRNA + 418 H+ + 5 hisR_tRNA + 7 ile1_tRNA + 2 ile2_tRNA + 15 leu1_tRNA + 6 leu2_tRNA + 5 leuU_tRNA + leuW_tRNA + 8 leuZ_tRNA + 3 lys1_tRNA + 3 met1_tRNA + 1050 mg2 + 10 phe1_tRNA + 418 Phosphate + 11 pro1_tRNA + proL_tRNA + rib_70_elo2_b2560_1_cplx + ser1_tRNA + ser2_tRNA + 8 serV_tRNA + 5 thr1_tRNA + 3 thr2_tRNA + 3 thr3_tRNA + thrU_tRNA + 7 trpT_tRNA + 7 tyr1_tRNA + 5 val1_tRNA + 2 val2_tRNA + 5 val3_tRNA. tl_elo_b2560_1_rib2, no gene assigned.
- 1260 EF-G.GTP + 54 EF-Tu.GTP.ala1-tRNA + 24 EF-Tu.GTP.ala2-tRNA + 102 EF-Tu.GTP.arg1-tRNA + 12 EF-Tu.GTP.argX-tRNA + 30 EF-Tu.GTP.asn1-tRNA + 60 EF-Tu.GTP.asp1-tRNA + 18 EF-Tu.GTP.cysT-tRNA + 60 EF-Tu.GTP.gln1-tRNA + 24 EF-Tu.GTP.gln2-tRNA + 48 EF-Tu.GTP.glu1-tRNA + 60 EF-Tu.GTP.gly1-tRNA + 12 EF-Tu.GTP.glyT-tRNA + 6 EF-Tu.GTP.glyU-tRNA + 30 EF-Tu.GTP.hisR-tRNA + 42 EF-Tu.GTP.ile1-tRNA + 12 EF-Tu.GTP.ile2-tRNA + 90 EF-Tu.GTP.leu1-tRNA + 36 EF-Tu.GTP.leu2-tRNA + 30 EF-Tu.GTP.leuU-tRNA + 6 EF-Tu.GTP.leuW-tRNA + 48 EF-Tu.GTP.leuZ-tRNA + 18 EF-Tu.GTP.lys1-tRNA + 18 EF-Tu.GTP.met1-tRNA + 60 EF-Tu.GTP.phe1-tRNA + 66 EF-Tu.GTP.pro1-tRNA + 6 EF-Tu.GTP.proL-tRNA + 6 EF-Tu.GTP.ser1-tRNA + 6 EF-Tu.GTP.ser2-tRNA + 48 EF-Tu.GTP.serV-tRNA + 30 EF-Tu.GTP.thr1-tRNA + 18 EF-Tu.GTP.thr2-tRNA + 18 EF-Tu.GTP.thr3-tRNA + 6 EF-Tu.GTP.thrU-tRNA + 42 EF-Tu.GTP.trpT-tRNA + 42 EF-Tu.GTP.tyr1-tRNA + 30 EF-Tu.GTP.val1-tRNA + 12 EF-Tu.GTP.val2-tRNA + 30 EF-Tu.GTP.val3-tRNA + 6300 mg2 + rib_ini_b2560_6 -> rib_70_elo1_b2560_6_cplx. tl_elo_b2560_6_rib1, no gene assigned.
- 1254 H2O + rib_70_elo1_b2560_6_cplx -> 1254 EF-G.GDP + 1254 EF-Tu.GDP + 54 ala1_tRNA + 24 ala2_tRNA + 102 arg1_tRNA + 12 argX_tRNA + 30 asn1_tRNA + 60 asp1_tRNA + 18 cysT_tRNA + 6 fmet_tRNA + 60 gln1_tRNA + 24 gln2_tRNA + 42 glu1_tRNA + 60 gly1_tRNA + 12 glyT_tRNA + 6 glyU_tRNA + 2508 H+ + 30 hisR_tRNA + 42 ile1_tRNA + 12 ile2_tRNA + 90 leu1_tRNA + 36 leu2_tRNA + 30 leuU_tRNA + 6 leuW_tRNA + 48 leuZ_tRNA + 18 lys1_tRNA + 18 met1_tRNA + 6300 mg2 + 60 phe1_tRNA + 2508 Phosphate + 66 pro1_tRNA + 6 proL_tRNA + rib_70_elo2_b2560_6_cplx + 6 ser1_tRNA + 6 ser2_tRNA + 48 serV_tRNA + 30 thr1_tRNA + 18 thr2_tRNA + 18 thr3_tRNA + 6 thrU_tRNA + 42 trpT_tRNA + 42 tyr1_tRNA + 30 val1_tRNA + 12 val2_tRNA + 30 val3_tRNA. tl_elo_b2560_6_rib2, no gene assigned.
- 125 EF-G.GTP + 16 EF-Tu.GTP.ala1-tRNA + 3 EF-Tu.GTP.ala2-tRNA + 8 EF-Tu.GTP.arg1-tRNA + 3 EF-Tu.GTP.argX-tRNA + 5 EF-Tu.GTP.asn1-tRNA + 5 EF-Tu.GTP.asp1-tRNA + EF-Tu.GTP.cysT-tRNA + EF-Tu.GTP.gln1-tRNA + EF-Tu.GTP.gln2-tRNA + 10 EF-Tu.GTP.glu1-tRNA + 8 EF-Tu.GTP.gly1-tRNA + EF-Tu.GTP.glyU-tRNA + 4 EF-Tu.GTP.hisR-tRNA + 8 EF-Tu.GTP.ile1-tRNA + EF-Tu.GTP.ile2-tRNA + 6 EF-Tu.GTP.leu1-tRNA + EF-Tu.GTP.leuU-tRNA + 2 EF-Tu.GTP.leuW-tRNA + 4 EF-Tu.GTP.leuZ-tRNA + 7 EF-Tu.GTP.lys1-tRNA + EF-Tu.GTP.met1-tRNA + 6 EF-Tu.GTP.phe1-tRNA + EF-Tu.GTP.pro1-tRNA + EF-Tu.GTP.proM-tRNA + EF-Tu.GTP.ser1-tRNA + 2 EF-Tu.GTP.serV-tRNA + EF-Tu.GTP.thr1-tRNA + 4 EF-Tu.GTP.thr3-tRNA + 3 EF-Tu.GTP.trpT-tRNA + EF-Tu.GTP.tyr1-tRNA + 8 EF-Tu.GTP.val1-tRNA + EF-Tu.GTP.val3-tRNA + 625 mg2 + rib_ini_b2563_1 -> rib_70_elo1_b2563_1_cplx. tl_elo_b2563_1_rib1, no gene assigned.
- 124 H2O + rib_70_elo1_b2563_1_cplx -> 124 EF-G.GDP + 124 EF-Tu.GDP + 16 ala1_tRNA + 3 ala2_tRNA + 8 arg1_tRNA + 3 argX_tRNA + 5 asn1_tRNA + 5 asp1_tRNA + cysT_tRNA + fmet_tRNA + gln1_tRNA + gln2_tRNA + 10 glu1_tRNA + 8 gly1_tRNA + glyU_tRNA + 248 H+ + 4 hisR_tRNA + 8 ile1_tRNA + ile2_tRNA + 6 leu1_tRNA + leuU_tRNA + 2 leuW_tRNA + 4 leuZ_tRNA + 7 lys1_tRNA + met1_tRNA + 625 mg2 + 6 phe1_tRNA + 248 Phosphate + pro1_tRNA + proM_tRNA + rib_70_elo2_b2563_1_cplx + ser1_tRNA + serV_tRNA + thr1_tRNA + 4 thr3_tRNA + 3 trpT_tRNA + tyr1_tRNA + 8 val1_tRNA + val3_tRNA. tl_elo_b2563_1_rib2, no gene assigned.
- 375 EF-G.GTP + 48 EF-Tu.GTP.ala1-tRNA + 9 EF-Tu.GTP.ala2-tRNA + 24 EF-Tu.GTP.arg1-tRNA + 9 EF-Tu.GTP.argX-tRNA + 15 EF-Tu.GTP.asn1-tRNA + 15 EF-Tu.GTP.asp1-tRNA + 3 EF-Tu.GTP.cysT-tRNA + 3 EF-Tu.GTP.gln1-tRNA + 3 EF-Tu.GTP.gln2-tRNA + 30 EF-Tu.GTP.glu1-tRNA + 24 EF-Tu.GTP.gly1-tRNA + 3 EF-Tu.GTP.glyU-tRNA + 12 EF-Tu.GTP.hisR-tRNA + 24 EF-Tu.GTP.ile1-tRNA + 3 EF-Tu.GTP.ile2-tRNA + 18 EF-Tu.GTP.leu1-tRNA + 3 EF-Tu.GTP.leuU-tRNA + 6 EF-Tu.GTP.leuW-tRNA + 12 EF-Tu.GTP.leuZ-tRNA + 21 EF-Tu.GTP.lys1-tRNA + 3 EF-Tu.GTP.met1-tRNA + 18 EF-Tu.GTP.phe1-tRNA + 3 EF-Tu.GTP.pro1-tRNA + 3 EF-Tu.GTP.proM-tRNA + 3 EF-Tu.GTP.ser1-tRNA + 6 EF-Tu.GTP.serV-tRNA + 3 EF-Tu.GTP.thr1-tRNA + 12 EF-Tu.GTP.thr3-tRNA + 9 EF-Tu.GTP.trpT-tRNA + 3 EF-Tu.GTP.tyr1-tRNA + 24 EF-Tu.GTP.val1-tRNA + 3 EF-Tu.GTP.val3-tRNA + 1875 mg2 + rib_ini_b2563_3 -> rib_70_elo1_b2563_3_cplx. tl_elo_b2563_3_rib1, no gene assigned.
- 372 H2O + rib_70_elo1_b2563_3_cplx -> 372 EF-G.GDP + 372 EF-Tu.GDP + 48 ala1_tRNA + 9 ala2_tRNA + 24 arg1_tRNA + 9 argX_tRNA + 15 asn1_tRNA + 15 asp1_tRNA + 3 cysT_tRNA + 3 fmet_tRNA + 3 gln1_tRNA + 3 gln2_tRNA + 30 glu1_tRNA + 24 gly1_tRNA + 3 glyU_tRNA + 744 H+ + 12 hisR_tRNA + 24 ile1_tRNA + 3 ile2_tRNA + 18 leu1_tRNA + 3 leuU_tRNA + 6 leuW_tRNA + 12 leuZ_tRNA + 21 lys1_tRNA + 3 met1_tRNA + 1875 mg2 + 18 phe1_tRNA + 744 Phosphate + 3 pro1_tRNA + 3 proM_tRNA + rib_70_elo2_b2563_3_cplx + 3 ser1_tRNA + 3 serV_tRNA + 3 thr1_tRNA + 12 thr3_tRNA + 9 trpT_tRNA + 3 tyr1_tRNA + 24 val1_tRNA + 3 val3_tRNA. tl_elo_b2563_3_rib2, no gene assigned.
- 875 EF-G.GTP + 112 EF-Tu.GTP.ala1-tRNA + 21 EF-Tu.GTP.ala2-tRNA + 56 EF-Tu.GTP.arg1-tRNA + 21 EF-Tu.GTP.argX-tRNA + 35 EF-Tu.GTP.asn1-tRNA + 35 EF-Tu.GTP.asp1-tRNA + 7 EF-Tu.GTP.cysT-tRNA + 7 EF-Tu.GTP.gln1-tRNA + 7 EF-Tu.GTP.gln2-tRNA + 70 EF-Tu.GTP.glu1-tRNA + 56 EF-Tu.GTP.gly1-tRNA + 7 EF-Tu.GTP.glyU-tRNA + 28 EF-Tu.GTP.hisR-tRNA + 56 EF-Tu.GTP.ile1-tRNA + 7 EF-Tu.GTP.ile2-tRNA + 42 EF-Tu.GTP.leu1-tRNA + 7 EF-Tu.GTP.leuU-tRNA + 14 EF-Tu.GTP.leuW-tRNA + 28 EF-Tu.GTP.leuZ-tRNA + 49 EF-Tu.GTP.lys1-tRNA + 7 EF-Tu.GTP.met1-tRNA + 42 EF-Tu.GTP.phe1-tRNA + 7 EF-Tu.GTP.pro1-tRNA + 7 EF-Tu.GTP.proM-tRNA + 7 EF-Tu.GTP.ser1-tRNA + 14 EF-Tu.GTP.serV-tRNA + 7 EF-Tu.GTP.thr1-tRNA + 28 EF-Tu.GTP.thr3-tRNA + 21 EF-Tu.GTP.trpT-tRNA + 7 EF-Tu.GTP.tyr1-tRNA + 56 EF-Tu.GTP.val1-tRNA + 7 EF-Tu.GTP.val3-tRNA + 4375 mg2 + rib_ini_b2563_7 -> rib_70_elo1_b2563_7_cplx. tl_elo_b2563_7_rib1, no gene assigned.
- 868 H2O + rib_70_elo1_b2563_7_cplx -> 868 EF-G.GDP + 868 EF-Tu.GDP + 112 ala1_tRNA + 21 ala2_tRNA + 56 arg1_tRNA + 21 argX_tRNA + 35 asn1_tRNA + 35 asp1_tRNA + 7 cysT_tRNA + 7 fmet_tRNA + 7 gln1_tRNA + 7 gln2_tRNA + 70 glu1_tRNA + 56 gly1_tRNA + 7 glyU_tRNA + 1736 H+ + 28 hisR_tRNA + 56 ile1_tRNA + 7 ile2_tRNA + 42 leu1_tRNA + 7 leuU_tRNA + 14 leuW_tRNA + 28 leuZ_tRNA + 49 lys1_tRNA + 7 met1_tRNA + 4375 mg2 + 42 phe1_tRNA + 1736 Phosphate + 7 pro1_tRNA + 7 proM_tRNA + rib_70_elo2_b2563_7_cplx + 7 ser1_tRNA + 7 serV_tRNA + 7 thr1_tRNA + 28 thr3_tRNA + 21 trpT_tRNA + 7 tyr1_tRNA + 56 val1_tRNA + 7 val3_tRNA. tl_elo_b2563_7_rib2, no gene assigned.
- 3388 EF-G.GTP + 336 EF-Tu.GTP.ala1-tRNA + 224 EF-Tu.GTP.ala2-tRNA + 238 EF-Tu.GTP.arg1-tRNA + 84 EF-Tu.GTP.asn1-tRNA + 224 EF-Tu.GTP.asp1-tRNA + 56 EF-Tu.GTP.cysT-tRNA + 112 EF-Tu.GTP.gln1-tRNA + 14 EF-Tu.GTP.gln2-tRNA + 280 EF-Tu.GTP.glu1-tRNA + 168 EF-Tu.GTP.gly1-tRNA + 42 EF-Tu.GTP.glyT-tRNA + 28 EF-Tu.GTP.glyU-tRNA + 126 EF-Tu.GTP.hisR-tRNA + 252 EF-Tu.GTP.ile1-tRNA + 238 EF-Tu.GTP.leu1-tRNA + 14 EF-Tu.GTP.leuU-tRNA + 42 EF-Tu.GTP.leuZ-tRNA + 154 EF-Tu.GTP.lys1-tRNA + 112 EF-Tu.GTP.met1-tRNA + 70 EF-Tu.GTP.phe1-tRNA + 56 EF-Tu.GTP.pro1-tRNA + 14 EF-Tu.GTP.pro2-tRNA + 14 EF-Tu.GTP.proM-tRNA + 14 EF-Tu.GTP.ser2-tRNA + 14 EF-Tu.GTP.serV-tRNA + 126 EF-Tu.GTP.thr1-tRNA + 28 EF-Tu.GTP.thr2-tRNA + 42 EF-Tu.GTP.thr3-tRNA + 14 EF-Tu.GTP.thrU-tRNA + 42 EF-Tu.GTP.tyr1-tRNA + 126 EF-Tu.GTP.val1-tRNA + 28 EF-Tu.GTP.val2-tRNA + 56 EF-Tu.GTP.val3-tRNA + 16940 mg2 + rib_ini_b2564_14 -> rib_70_elo1_b2564_14_cplx. tl_elo_b2564_14_rib1, no gene assigned.
- 3374 H2O + rib_70_elo1_b2564_14_cplx -> 3374 EF-G.GDP + 3374 EF-Tu.GDP + 336 ala1_tRNA + 224 ala2_tRNA + 238 arg1_tRNA + 84 asn1_tRNA + 224 asp1_tRNA + 56 cysT_tRNA + 14 fmet_tRNA + 112 gln1_tRNA + 14 gln2_tRNA + 280 glu1_tRNA + 154 gly1_tRNA + 42 glyT_tRNA + 28 glyU_tRNA + 6748 H+ + 126 hisR_tRNA + 252 ile1_tRNA + 238 leu1_tRNA + 14 leuU_tRNA + 42 leuZ_tRNA + 154 lys1_tRNA + 112 met1_tRNA + 16940 mg2 + 70 phe1_tRNA + 6748 Phosphate + 56 pro1_tRNA + 14 pro2_tRNA + 14 proM_tRNA + rib_70_elo2_b2564_14_cplx + 14 ser2_tRNA + 14 serV_tRNA + 126 thr1_tRNA + 28 thr2_tRNA + 42 thr3_tRNA + 14 thrU_tRNA + 42 tyr1_tRNA + 126 val1_tRNA + 28 val2_tRNA + 56 val3_tRNA. tl_elo_b2564_14_rib2, no gene assigned.
- 242 EF-G.GTP + 24 EF-Tu.GTP.ala1-tRNA + 16 EF-Tu.GTP.ala2-tRNA + 17 EF-Tu.GTP.arg1-tRNA + 6 EF-Tu.GTP.asn1-tRNA + 16 EF-Tu.GTP.asp1-tRNA + 4 EF-Tu.GTP.cysT-tRNA + 8 EF-Tu.GTP.gln1-tRNA + EF-Tu.GTP.gln2-tRNA + 20 EF-Tu.GTP.glu1-tRNA + 12 EF-Tu.GTP.gly1-tRNA + 3 EF-Tu.GTP.glyT-tRNA + 2 EF-Tu.GTP.glyU-tRNA + 9 EF-Tu.GTP.hisR-tRNA + 18 EF-Tu.GTP.ile1-tRNA + 17 EF-Tu.GTP.leu1-tRNA + EF-Tu.GTP.leuU-tRNA + 3 EF-Tu.GTP.leuZ-tRNA + 11 EF-Tu.GTP.lys1-tRNA + 8 EF-Tu.GTP.met1-tRNA + 5 EF-Tu.GTP.phe1-tRNA + 4 EF-Tu.GTP.pro1-tRNA + EF-Tu.GTP.pro2-tRNA + EF-Tu.GTP.proM-tRNA + EF-Tu.GTP.ser2-tRNA + EF-Tu.GTP.serV-tRNA + 9 EF-Tu.GTP.thr1-tRNA + 2 EF-Tu.GTP.thr2-tRNA + 3 EF-Tu.GTP.thr3-tRNA + EF-Tu.GTP.thrU-tRNA + 3 EF-Tu.GTP.tyr1-tRNA + 9 EF-Tu.GTP.val1-tRNA + 2 EF-Tu.GTP.val2-tRNA + 4 EF-Tu.GTP.val3-tRNA + 1210 mg2 + rib_ini_b2564_1 -> rib_70_elo1_b2564_1_cplx. tl_elo_b2564_1_rib1, no gene assigned.
- 241 H2O + rib_70_elo1_b2564_1_cplx -> 241 EF-G.GDP + 241 EF-Tu.GDP + 24 ala1_tRNA + 16 ala2_tRNA + 17 arg1_tRNA + 6 asn1_tRNA + 16 asp1_tRNA + 4 cysT_tRNA + fmet_tRNA + 8 gln1_tRNA + gln2_tRNA + 20 glu1_tRNA + 11 gly1_tRNA + 3 glyT_tRNA + 2 glyU_tRNA + 482 H+ + 9 hisR_tRNA + 18 ile1_tRNA + 17 leu1_tRNA + leuU_tRNA + 3 leuZ_tRNA + 11 lys1_tRNA + 8 met1_tRNA + 1210 mg2 + 5 phe1_tRNA + 482 Phosphate + 4 pro1_tRNA + pro2_tRNA + proM_tRNA + rib_70_elo2_b2564_1_cplx + ser2_tRNA + serV_tRNA + 9 thr1_tRNA + 2 thr2_tRNA + 3 thr3_tRNA + thrU_tRNA + 3 tyr1_tRNA + 9 val1_tRNA + 2 val2_tRNA + 4 val3_tRNA. tl_elo_b2564_1_rib2, no gene assigned.
- 1694 EF-G.GTP + 168 EF-Tu.GTP.ala1-tRNA + 112 EF-Tu.GTP.ala2-tRNA + 119 EF-Tu.GTP.arg1-tRNA + 42 EF-Tu.GTP.asn1-tRNA + 112 EF-Tu.GTP.asp1-tRNA + 28 EF-Tu.GTP.cysT-tRNA + 56 EF-Tu.GTP.gln1-tRNA + 7 EF-Tu.GTP.gln2-tRNA + 140 EF-Tu.GTP.glu1-tRNA + 84 EF-Tu.GTP.gly1-tRNA + 21 EF-Tu.GTP.glyT-tRNA + 14 EF-Tu.GTP.glyU-tRNA + 63 EF-Tu.GTP.hisR-tRNA + 126 EF-Tu.GTP.ile1-tRNA + 119 EF-Tu.GTP.leu1-tRNA + 7 EF-Tu.GTP.leuU-tRNA + 21 EF-Tu.GTP.leuZ-tRNA + 77 EF-Tu.GTP.lys1-tRNA + 56 EF-Tu.GTP.met1-tRNA + 35 EF-Tu.GTP.phe1-tRNA + 28 EF-Tu.GTP.pro1-tRNA + 7 EF-Tu.GTP.pro2-tRNA + 7 EF-Tu.GTP.proM-tRNA + 7 EF-Tu.GTP.ser2-tRNA + 7 EF-Tu.GTP.serV-tRNA + 63 EF-Tu.GTP.thr1-tRNA + 14 EF-Tu.GTP.thr2-tRNA + 21 EF-Tu.GTP.thr3-tRNA + 7 EF-Tu.GTP.thrU-tRNA + 21 EF-Tu.GTP.tyr1-tRNA + 63 EF-Tu.GTP.val1-tRNA + 14 EF-Tu.GTP.val2-tRNA + 28 EF-Tu.GTP.val3-tRNA + 8470 mg2 + rib_ini_b2564_7 -> rib_70_elo1_b2564_7_cplx. tl_elo_b2564_7_rib1, no gene assigned.
- 1687 H2O + rib_70_elo1_b2564_7_cplx -> 1687 EF-G.GDP + 1687 EF-Tu.GDP + 168 ala1_tRNA + 112 ala2_tRNA + 119 arg1_tRNA + 42 asn1_tRNA + 112 asp1_tRNA + 28 cysT_tRNA + 7 fmet_tRNA + 56 gln1_tRNA + 7 gln2_tRNA + 140 glu1_tRNA + 77 gly1_tRNA + 21 glyT_tRNA + 14 glyU_tRNA + 3374 H+ + 63 hisR_tRNA + 126 ile1_tRNA + 119 leu1_tRNA + 7 leuU_tRNA + 21 leuZ_tRNA + 77 lys1_tRNA + 56 met1_tRNA + 8470 mg2 + 35 phe1_tRNA + 3374 Phosphate + 28 pro1_tRNA + 7 pro2_tRNA + 7 proM_tRNA + rib_70_elo2_b2564_7_cplx + 7 ser2_tRNA + 7 serV_tRNA + 63 thr1_tRNA + 14 thr2_tRNA + 21 thr3_tRNA + 7 thrU_tRNA + 21 tyr1_tRNA + 63 val1_tRNA + 14 val2_tRNA + 28 val3_tRNA. tl_elo_b2564_7_rib2, no gene assigned.
- 3374 EF-G.GTP + 210 EF-Tu.GTP.ala1-tRNA + 42 EF-Tu.GTP.ala2-tRNA + 266 EF-Tu.GTP.arg1-tRNA + 28 EF-Tu.GTP.argW-tRNA + 28 EF-Tu.GTP.argX-tRNA + 56 EF-Tu.GTP.asn1-tRNA + 98 EF-Tu.GTP.asp1-tRNA + 28 EF-Tu.GTP.cysT-tRNA + 70 EF-Tu.GTP.gln1-tRNA + 252 EF-Tu.GTP.glu1-tRNA + 196 EF-Tu.GTP.gly1-tRNA + 14 EF-Tu.GTP.glyT-tRNA + 70 EF-Tu.GTP.glyU-tRNA + 70 EF-Tu.GTP.hisR-tRNA + 70 EF-Tu.GTP.ile1-tRNA + 224 EF-Tu.GTP.leu1-tRNA + 28 EF-Tu.GTP.leu2-tRNA + 126 EF-Tu.GTP.leuU-tRNA + 14 EF-Tu.GTP.leuW-tRNA + 70 EF-Tu.GTP.leuZ-tRNA + 182 EF-Tu.GTP.lys1-tRNA + 56 EF-Tu.GTP.met1-tRNA + 210 EF-Tu.GTP.phe1-tRNA + 42 EF-Tu.GTP.pro1-tRNA + 70 EF-Tu.GTP.pro2-tRNA + 14 EF-Tu.GTP.proL-tRNA + 28 EF-Tu.GTP.proM-tRNA + 14 EF-Tu.GTP.ser1-tRNA + 56 EF-Tu.GTP.ser2-tRNA + 28 EF-Tu.GTP.ser3-tRNA + 126 EF-Tu.GTP.serV-tRNA + 98 EF-Tu.GTP.thr1-tRNA + 14 EF-Tu.GTP.thr2-tRNA + 112 EF-Tu.GTP.thr3-tRNA + 28 EF-Tu.GTP.thrU-tRNA + 28 EF-Tu.GTP.trpT-tRNA + 126 EF-Tu.GTP.tyr1-tRNA + 56 EF-Tu.GTP.val1-tRNA + 98 EF-Tu.GTP.val2-tRNA + 28 EF-Tu.GTP.val3-tRNA + 16870 mg2 + rib_ini_b2565_14 -> rib_70_elo1_b2565_14_cplx. tl_elo_b2565_14_rib1, no gene assigned.
- 3360 H2O + rib_70_elo1_b2565_14_cplx -> 3360 EF-G.GDP + 3360 EF-Tu.GDP + 210 ala1_tRNA + 42 ala2_tRNA + 266 arg1_tRNA + 28 argW_tRNA + 28 argX_tRNA + 56 asn1_tRNA + 98 asp1_tRNA + 28 cysT_tRNA + 14 fmet_tRNA + 70 gln1_tRNA + 238 glu1_tRNA + 196 gly1_tRNA + 14 glyT_tRNA + 70 glyU_tRNA + 6720 H+ + 70 hisR_tRNA + 70 ile1_tRNA + 224 leu1_tRNA + 28 leu2_tRNA + 126 leuU_tRNA + 14 leuW_tRNA + 70 leuZ_tRNA + 182 lys1_tRNA + 56 met1_tRNA + 16870 mg2 + 210 phe1_tRNA + 6720 Phosphate + 42 pro1_tRNA + 70 pro2_tRNA + 14 proL_tRNA + 28 proM_tRNA + rib_70_elo2_b2565_14_cplx + 14 ser1_tRNA + 56 ser2_tRNA + 28 ser3_tRNA + 126 serV_tRNA + 98 thr1_tRNA + 14 thr2_tRNA + 112 thr3_tRNA + 28 thrU_tRNA + 28 trpT_tRNA + 126 tyr1_tRNA + 56 val1_tRNA + 98 val2_tRNA + 28 val3_tRNA. tl_elo_b2565_14_rib2, no gene assigned.
- 241 EF-G.GTP + 15 EF-Tu.GTP.ala1-tRNA + 3 EF-Tu.GTP.ala2-tRNA + 19 EF-Tu.GTP.arg1-tRNA + 2 EF-Tu.GTP.argW-tRNA + 2 EF-Tu.GTP.argX-tRNA + 4 EF-Tu.GTP.asn1-tRNA + 7 EF-Tu.GTP.asp1-tRNA + 2 EF-Tu.GTP.cysT-tRNA + 5 EF-Tu.GTP.gln1-tRNA + 18 EF-Tu.GTP.glu1-tRNA + 14 EF-Tu.GTP.gly1-tRNA + EF-Tu.GTP.glyT-tRNA + 5 EF-Tu.GTP.glyU-tRNA + 5 EF-Tu.GTP.hisR-tRNA + 5 EF-Tu.GTP.ile1-tRNA + 16 EF-Tu.GTP.leu1-tRNA + 2 EF-Tu.GTP.leu2-tRNA + 9 EF-Tu.GTP.leuU-tRNA + EF-Tu.GTP.leuW-tRNA + 5 EF-Tu.GTP.leuZ-tRNA + 13 EF-Tu.GTP.lys1-tRNA + 4 EF-Tu.GTP.met1-tRNA + 15 EF-Tu.GTP.phe1-tRNA + 3 EF-Tu.GTP.pro1-tRNA + 5 EF-Tu.GTP.pro2-tRNA + EF-Tu.GTP.proL-tRNA + 2 EF-Tu.GTP.proM-tRNA + EF-Tu.GTP.ser1-tRNA + 4 EF-Tu.GTP.ser2-tRNA + 2 EF-Tu.GTP.ser3-tRNA + 9 EF-Tu.GTP.serV-tRNA + 7 EF-Tu.GTP.thr1-tRNA + EF-Tu.GTP.thr2-tRNA + 8 EF-Tu.GTP.thr3-tRNA + 2 EF-Tu.GTP.thrU-tRNA + 2 EF-Tu.GTP.trpT-tRNA + 9 EF-Tu.GTP.tyr1-tRNA + 4 EF-Tu.GTP.val1-tRNA + 7 EF-Tu.GTP.val2-tRNA + 2 EF-Tu.GTP.val3-tRNA + 1205 mg2 + rib_ini_b2565_1 -> rib_70_elo1_b2565_1_cplx. tl_elo_b2565_1_rib1, no gene assigned.
- 240 H2O + rib_70_elo1_b2565_1_cplx -> 240 EF-G.GDP + 240 EF-Tu.GDP + 15 ala1_tRNA + 3 ala2_tRNA + 19 arg1_tRNA + 2 argW_tRNA + 2 argX_tRNA + 4 asn1_tRNA + 7 asp1_tRNA + 2 cysT_tRNA + fmet_tRNA + 5 gln1_tRNA + 17 glu1_tRNA + 14 gly1_tRNA + glyT_tRNA + 5 glyU_tRNA + 480 H+ + 5 hisR_tRNA + 5 ile1_tRNA + 16 leu1_tRNA + 2 leu2_tRNA + 9 leuU_tRNA + leuW_tRNA + 5 leuZ_tRNA + 13 lys1_tRNA + 4 met1_tRNA + 1205 mg2 + 15 phe1_tRNA + 480 Phosphate + 3 pro1_tRNA + 5 pro2_tRNA + proL_tRNA + 2 proM_tRNA + rib_70_elo2_b2565_1_cplx + ser1_tRNA + 4 ser2_tRNA + 2 ser3_tRNA + 9 serV_tRNA + 7 thr1_tRNA + thr2_tRNA + 8 thr3_tRNA + 2 thrU_tRNA + 2 trpT_tRNA + 9 tyr1_tRNA + 4 val1_tRNA + 7 val2_tRNA + 2 val3_tRNA. tl_elo_b2565_1_rib2, no gene assigned.
- 1687 EF-G.GTP + 105 EF-Tu.GTP.ala1-tRNA + 21 EF-Tu.GTP.ala2-tRNA + 133 EF-Tu.GTP.arg1-tRNA + 14 EF-Tu.GTP.argW-tRNA + 14 EF-Tu.GTP.argX-tRNA + 28 EF-Tu.GTP.asn1-tRNA + 49 EF-Tu.GTP.asp1-tRNA + 14 EF-Tu.GTP.cysT-tRNA + 35 EF-Tu.GTP.gln1-tRNA + 126 EF-Tu.GTP.glu1-tRNA + 98 EF-Tu.GTP.gly1-tRNA + 7 EF-Tu.GTP.glyT-tRNA + 35 EF-Tu.GTP.glyU-tRNA + 35 EF-Tu.GTP.hisR-tRNA + 35 EF-Tu.GTP.ile1-tRNA + 112 EF-Tu.GTP.leu1-tRNA + 14 EF-Tu.GTP.leu2-tRNA + 63 EF-Tu.GTP.leuU-tRNA + 7 EF-Tu.GTP.leuW-tRNA + 35 EF-Tu.GTP.leuZ-tRNA + 91 EF-Tu.GTP.lys1-tRNA + 28 EF-Tu.GTP.met1-tRNA + 105 EF-Tu.GTP.phe1-tRNA + 21 EF-Tu.GTP.pro1-tRNA + 35 EF-Tu.GTP.pro2-tRNA + 7 EF-Tu.GTP.proL-tRNA + 14 EF-Tu.GTP.proM-tRNA + 7 EF-Tu.GTP.ser1-tRNA + 28 EF-Tu.GTP.ser2-tRNA + 14 EF-Tu.GTP.ser3-tRNA + 63 EF-Tu.GTP.serV-tRNA + 49 EF-Tu.GTP.thr1-tRNA + 7 EF-Tu.GTP.thr2-tRNA + 56 EF-Tu.GTP.thr3-tRNA + 14 EF-Tu.GTP.thrU-tRNA + 14 EF-Tu.GTP.trpT-tRNA + 63 EF-Tu.GTP.tyr1-tRNA + 28 EF-Tu.GTP.val1-tRNA + 49 EF-Tu.GTP.val2-tRNA + 14 EF-Tu.GTP.val3-tRNA + 8435 mg2 + rib_ini_b2565_7 -> rib_70_elo1_b2565_7_cplx. tl_elo_b2565_7_rib1, no gene assigned.
- 1680 H2O + rib_70_elo1_b2565_7_cplx -> 1680 EF-G.GDP + 1680 EF-Tu.GDP + 105 ala1_tRNA + 21 ala2_tRNA + 133 arg1_tRNA + 14 argW_tRNA + 14 argX_tRNA + 28 asn1_tRNA + 49 asp1_tRNA + 14 cysT_tRNA + 7 fmet_tRNA + 35 gln1_tRNA + 119 glu1_tRNA + 98 gly1_tRNA + 7 glyT_tRNA + 35 glyU_tRNA + 3360 H+ + 35 hisR_tRNA + 35 ile1_tRNA + 112 leu1_tRNA + 14 leu2_tRNA + 63 leuU_tRNA + 7 leuW_tRNA + 35 leuZ_tRNA + 91 lys1_tRNA + 28 met1_tRNA + 8435 mg2 + 105 phe1_tRNA + 3360 Phosphate + 21 pro1_tRNA + 35 pro2_tRNA + 7 proL_tRNA + 14 proM_tRNA + rib_70_elo2_b2565_7_cplx + 7 ser1_tRNA + 28 ser2_tRNA + 14 ser3_tRNA + 63 serV_tRNA + 49 thr1_tRNA + 7 thr2_tRNA + 56 thr3_tRNA + 14 thrU_tRNA + 14 trpT_tRNA + 63 tyr1_tRNA + 28 val1_tRNA + 49 val2_tRNA + 14 val3_tRNA. tl_elo_b2565_7_rib2, no gene assigned.
- 5100 EF-G.GTP + 272 EF-Tu.GTP.ala1-tRNA + 102 EF-Tu.GTP.ala2-tRNA + 323 EF-Tu.GTP.arg1-tRNA + 204 EF-Tu.GTP.asn1-tRNA + 289 EF-Tu.GTP.asp1-tRNA + 17 EF-Tu.GTP.cysT-tRNA + 153 EF-Tu.GTP.gln1-tRNA + 408 EF-Tu.GTP.glu1-tRNA + 221 EF-Tu.GTP.gly1-tRNA + 34 EF-Tu.GTP.glyT-tRNA + 102 EF-Tu.GTP.glyU-tRNA + 136 EF-Tu.GTP.hisR-tRNA + 442 EF-Tu.GTP.ile1-tRNA + 255 EF-Tu.GTP.leu1-tRNA + 51 EF-Tu.GTP.leu2-tRNA + 136 EF-Tu.GTP.leuU-tRNA + 17 EF-Tu.GTP.leuW-tRNA + 357 EF-Tu.GTP.lys1-tRNA + 153 EF-Tu.GTP.met1-tRNA + 153 EF-Tu.GTP.phe1-tRNA + 119 EF-Tu.GTP.pro1-tRNA + 34 EF-Tu.GTP.pro2-tRNA + 17 EF-Tu.GTP.proM-tRNA + 85 EF-Tu.GTP.ser1-tRNA + 68 EF-Tu.GTP.ser2-tRNA + 17 EF-Tu.GTP.serT-tRNA + 102 EF-Tu.GTP.serV-tRNA + 85 EF-Tu.GTP.thr1-tRNA + 85 EF-Tu.GTP.thr2-tRNA + 17 EF-Tu.GTP.thr3-tRNA + 51 EF-Tu.GTP.thrU-tRNA + 51 EF-Tu.GTP.trpT-tRNA + 119 EF-Tu.GTP.tyr1-tRNA + 221 EF-Tu.GTP.val1-tRNA + 85 EF-Tu.GTP.val2-tRNA + 119 EF-Tu.GTP.val3-tRNA + 25500 mg2 + rib_ini_b2566_17 -> rib_70_elo1_b2566_17_cplx. tl_elo_b2566_17_rib1, no gene assigned.
- 5083 H2O + rib_70_elo1_b2566_17_cplx -> 5083 EF-G.GDP + 5083 EF-Tu.GDP + 272 ala1_tRNA + 102 ala2_tRNA + 323 arg1_tRNA + 204 asn1_tRNA + 289 asp1_tRNA + 17 cysT_tRNA + 17 fmet_tRNA + 153 gln1_tRNA + 408 glu1_tRNA + 221 gly1_tRNA + 34 glyT_tRNA + 102 glyU_tRNA + 10166 H+ + 136 hisR_tRNA + 442 ile1_tRNA + 255 leu1_tRNA + 51 leu2_tRNA + 119 leuU_tRNA + 17 leuW_tRNA + 357 lys1_tRNA + 153 met1_tRNA + 25500 mg2 + 153 phe1_tRNA + 10166 Phosphate + 119 pro1_tRNA + 34 pro2_tRNA + 17 proM_tRNA + rib_70_elo2_b2566_17_cplx + 85 ser1_tRNA + 68 ser2_tRNA + 17 serT_tRNA + 102 serV_tRNA + 85 thr1_tRNA + 85 thr2_tRNA + 17 thr3_tRNA + 51 thrU_tRNA + 51 trpT_tRNA + 119 tyr1_tRNA + 221 val1_tRNA + 85 val2_tRNA + 119 val3_tRNA. tl_elo_b2566_17_rib2, no gene assigned.
- 300 EF-G.GTP + 16 EF-Tu.GTP.ala1-tRNA + 6 EF-Tu.GTP.ala2-tRNA + 19 EF-Tu.GTP.arg1-tRNA + 12 EF-Tu.GTP.asn1-tRNA + 17 EF-Tu.GTP.asp1-tRNA + EF-Tu.GTP.cysT-tRNA + 9 EF-Tu.GTP.gln1-tRNA + 24 EF-Tu.GTP.glu1-tRNA + 13 EF-Tu.GTP.gly1-tRNA + 2 EF-Tu.GTP.glyT-tRNA + 6 EF-Tu.GTP.glyU-tRNA + 8 EF-Tu.GTP.hisR-tRNA + 26 EF-Tu.GTP.ile1-tRNA + 15 EF-Tu.GTP.leu1-tRNA + 3 EF-Tu.GTP.leu2-tRNA + 8 EF-Tu.GTP.leuU-tRNA + EF-Tu.GTP.leuW-tRNA + 21 EF-Tu.GTP.lys1-tRNA + 9 EF-Tu.GTP.met1-tRNA + 9 EF-Tu.GTP.phe1-tRNA + 7 EF-Tu.GTP.pro1-tRNA + 2 EF-Tu.GTP.pro2-tRNA + EF-Tu.GTP.proM-tRNA + 5 EF-Tu.GTP.ser1-tRNA + 4 EF-Tu.GTP.ser2-tRNA + EF-Tu.GTP.serT-tRNA + 6 EF-Tu.GTP.serV-tRNA + 5 EF-Tu.GTP.thr1-tRNA + 5 EF-Tu.GTP.thr2-tRNA + EF-Tu.GTP.thr3-tRNA + 3 EF-Tu.GTP.thrU-tRNA + 3 EF-Tu.GTP.trpT-tRNA + 7 EF-Tu.GTP.tyr1-tRNA + 13 EF-Tu.GTP.val1-tRNA + 5 EF-Tu.GTP.val2-tRNA + 7 EF-Tu.GTP.val3-tRNA + 1500 mg2 + rib_ini_b2566_1 -> rib_70_elo1_b2566_1_cplx. tl_elo_b2566_1_rib1, no gene assigned.
- 299 H2O + rib_70_elo1_b2566_1_cplx -> 299 EF-G.GDP + 299 EF-Tu.GDP + 16 ala1_tRNA + 6 ala2_tRNA + 19 arg1_tRNA + 12 asn1_tRNA + 17 asp1_tRNA + cysT_tRNA + fmet_tRNA + 9 gln1_tRNA + 24 glu1_tRNA + 13 gly1_tRNA + 2 glyT_tRNA + 6 glyU_tRNA + 598 H+ + 8 hisR_tRNA + 26 ile1_tRNA + 15 leu1_tRNA + 3 leu2_tRNA + 7 leuU_tRNA + leuW_tRNA + 21 lys1_tRNA + 9 met1_tRNA + 1500 mg2 + 9 phe1_tRNA + 598 Phosphate + 7 pro1_tRNA + 2 pro2_tRNA + proM_tRNA + rib_70_elo2_b2566_1_cplx + 5 ser1_tRNA + 4 ser2_tRNA + serT_tRNA + 6 serV_tRNA + 5 thr1_tRNA + 5 thr2_tRNA + thr3_tRNA + 3 thrU_tRNA + 3 trpT_tRNA + 7 tyr1_tRNA + 13 val1_tRNA + 5 val2_tRNA + 7 val3_tRNA. tl_elo_b2566_1_rib2, no gene assigned.
- 2400 EF-G.GTP + 128 EF-Tu.GTP.ala1-tRNA + 48 EF-Tu.GTP.ala2-tRNA + 152 EF-Tu.GTP.arg1-tRNA + 96 EF-Tu.GTP.asn1-tRNA + 136 EF-Tu.GTP.asp1-tRNA + 8 EF-Tu.GTP.cysT-tRNA + 72 EF-Tu.GTP.gln1-tRNA + 192 EF-Tu.GTP.glu1-tRNA + 104 EF-Tu.GTP.gly1-tRNA + 16 EF-Tu.GTP.glyT-tRNA + 48 EF-Tu.GTP.glyU-tRNA + 64 EF-Tu.GTP.hisR-tRNA + 208 EF-Tu.GTP.ile1-tRNA + 120 EF-Tu.GTP.leu1-tRNA + 24 EF-Tu.GTP.leu2-tRNA + 64 EF-Tu.GTP.leuU-tRNA + 8 EF-Tu.GTP.leuW-tRNA + 168 EF-Tu.GTP.lys1-tRNA + 72 EF-Tu.GTP.met1-tRNA + 72 EF-Tu.GTP.phe1-tRNA + 56 EF-Tu.GTP.pro1-tRNA + 16 EF-Tu.GTP.pro2-tRNA + 8 EF-Tu.GTP.proM-tRNA + 40 EF-Tu.GTP.ser1-tRNA + 32 EF-Tu.GTP.ser2-tRNA + 8 EF-Tu.GTP.serT-tRNA + 48 EF-Tu.GTP.serV-tRNA + 40 EF-Tu.GTP.thr1-tRNA + 40 EF-Tu.GTP.thr2-tRNA + 8 EF-Tu.GTP.thr3-tRNA + 24 EF-Tu.GTP.thrU-tRNA + 24 EF-Tu.GTP.trpT-tRNA + 56 EF-Tu.GTP.tyr1-tRNA + 104 EF-Tu.GTP.val1-tRNA + 40 EF-Tu.GTP.val2-tRNA + 56 EF-Tu.GTP.val3-tRNA + 12000 mg2 + rib_ini_b2566_8 -> rib_70_elo1_b2566_8_cplx. tl_elo_b2566_8_rib1, no gene assigned.
- 2392 H2O + rib_70_elo1_b2566_8_cplx -> 2392 EF-G.GDP + 2392 EF-Tu.GDP + 128 ala1_tRNA + 48 ala2_tRNA + 152 arg1_tRNA + 96 asn1_tRNA + 136 asp1_tRNA + 8 cysT_tRNA + 8 fmet_tRNA + 72 gln1_tRNA + 192 glu1_tRNA + 104 gly1_tRNA + 16 glyT_tRNA + 48 glyU_tRNA + 4784 H+ + 64 hisR_tRNA + 208 ile1_tRNA + 120 leu1_tRNA + 24 leu2_tRNA + 56 leuU_tRNA + 8 leuW_tRNA + 168 lys1_tRNA + 72 met1_tRNA + 12000 mg2 + 72 phe1_tRNA + 4784 Phosphate + 56 pro1_tRNA + 16 pro2_tRNA + 8 proM_tRNA + rib_70_elo2_b2566_8_cplx + 40 ser1_tRNA + 32 ser2_tRNA + 8 serT_tRNA + 48 serV_tRNA + 40 thr1_tRNA + 40 thr2_tRNA + 8 thr3_tRNA + 24 thrU_tRNA + 24 trpT_tRNA + 56 tyr1_tRNA + 104 val1_tRNA + 40 val2_tRNA + 56 val3_tRNA. tl_elo_b2566_8_rib2, no gene assigned.